1520820.0 (lanl/friendlyNets): Pyrimidine metabolism
Organism: Lachnospiraceae bacterium XBD2001
54 reactions and 30 genes.
The model file names no subsystems; reactions are grouped by the subsystem or pathway that their identifiers have in BiGG, VMH, KEGG or MetaCyc, so a group may be only a fragment of its pathway.

1. ATP:CMP phosphotransferase, EC 2.7.4.14, 2.7.4.25
   ATP + CMP + H+ <-> ADP + CDP  (cytosol)
   Genes: SFT49327.1 or SFT47413.1 or SFT46345.1 or SFT40968.1

2. ATP:CDP phosphotransferase, EC 2.7.4.6
   ATP + CDP -> ADP + CTP  (cytosol)

3. 2'-Deoxyuridine 5'-triphosphate:oxydized-thioredoxin 2'-oxidoreductase, EC 1.17.4.2
   trdrd + CTP -> trdox + H2O + dCTP  (cytosol)
   Genes: SFT55656.1

4. dCTP:cytidine 5'-phosphotransferase, EC 2.7.1.48
   dCTP + Cytidine <-> CMP + H+ + dCDP  (cytosol)
   Genes: SFT62579.1 or SFT34642.1

5. ATP:dCMP phosphotransferase, EC 2.7.4.14, 2.7.4.25
   dCMP + ATP + H+ <-> dCDP + ADP  (cytosol)
   Genes: SFT49327.1 or SFT47413.1 or SFT46345.1 or SFT40968.1

6. dCTP:uridine 5'-phosphotransferase, EC 2.7.1.48
   Uridine + dCTP <-> H+ + UMP + dCDP  (cytosol)
   Genes: SFT62579.1 or SFT34642.1

7. dATP:uridine 5'-phosphotransferase, EC 2.7.1.48
   dATP + Uridine <-> dADP + H+ + UMP  (cytosol)
   Genes: SFT62579.1 or SFT34642.1

8. Uridine 5'-monophosphate phosphohydrolase, EC 3.1.3.5
   H2O + UMP -> Phosphate + Uridine  (cytosol)
   Genes: SFT42178.1 or SFT56147.1

9. dTTP:uridine 5'-phosphotransferase, EC 2.7.1.48
   Uridine + TTP -> H+ + UMP + dTDP  (cytosol)
   Genes: SFT62579.1 or SFT34642.1

10. dGTP:uridine 5'-phosphotransferase, EC 2.7.1.48
   dGTP + Uridine <-> H+ + UMP + dGDP  (cytosol)
   Genes: SFT62579.1 or SFT34642.1

11. ATP:UMP phosphotransferase, EC 2.7.4.14, 2.7.4.22, 2.7.4.4
   ATP + H+ + UMP <-> ADP + UDP  (cytosol)
   Genes: SFT42344.1

12. dUTP:uridine 5'-phosphotransferase, EC 2.7.1.48
   Uridine + dUTP <-> H+ + UMP + dUDP  (cytosol)
   Genes: SFT62579.1 or SFT34642.1

13. ITP:uridine 5'-phosphotransferase, EC 2.7.1.48
   ITP + Uridine <-> H+ + IDP + UMP  (cytosol)
   Genes: SFT62579.1

14. ITP:cytidine 5'-phosphotransferase, EC 2.7.1.48
   ITP + Cytidine <-> IDP + CMP + H+  (cytosol)
   Genes: SFT62579.1

15. dUTP:cytidine 5'-phosphotransferase, EC 2.7.1.48
   dUTP + Cytidine <-> dUDP + CMP + H+  (cytosol)
   Genes: SFT62579.1 or SFT34642.1

16. dGTP:cytidine 5'-phosphotransferase, EC 2.7.1.48
   dGTP + Cytidine <-> CMP + H+ + dGDP  (cytosol)
   Genes: SFT62579.1 or SFT34642.1

17. ATP:dTDP phosphotransferase, EC 2.7.4.6
   ATP + dTDP -> ADP + TTP  (cytosol)

18. dTTP:cytidine 5'-phosphotransferase, EC 2.7.1.48
   TTP + Cytidine -> CMP + H+ + dTDP  (cytosol)
   Genes: SFT62579.1 or SFT34642.1

19. UTP:uridine 5'-phosphotransferase, EC 2.7.1.48
   UTP + Uridine -> UDP + H+ + UMP  (cytosol)
   Genes: SFT62579.1 or SFT34642.1

20. Uridine:phosphate alpha-D-ribosyltransferase, EC 2.4.2.2, 2.4.2.3
   Phosphate + Uridine <-> Uracil + Ribose 1-phosphate  (cytosol)
   Genes: SFT40461.1

21. UMP:diphosphate phospho-alpha-D-ribosyltransferase, EC 2.4.2.9
   Uracil + PRPP -> PPi + H+ + UMP  (cytosol)
   Genes: SFT47286.1

22. deoxyuridine:orthophosphate 2-deoxy-D-ribosyltransferase, EC 2.4.2.1, 2.4.2.23, 2.4.2.3
   Phosphate + Deoxyuridine <-> Uracil + deoxyribose-1-phosphate  (cytosol)
   Genes: SFT40461.1 or SFT58143.1

23. thymidine:phosphate deoxy-alpha-D-ribosyltransferase, EC 2.4.2.2, 2.4.2.4
   Thymidine + Phosphate <-> Thymine + deoxyribose-1-phosphate  (cytosol)
   Genes: SFT40461.1

24. Cytidine:orthophosphate alpha-D-ribosyltransferase, EC 2.4.2.2
   Phosphate + Cytidine <-> Cytosine + Ribose 1-phosphate  (cytosol)
   Genes: SFT40461.1

25. GTP:uridine 5'-phosphotransferase, EC 2.7.1.48
   GTP + Uridine -> GDP + H+ + UMP  (cytosol)
   Genes: SFT62579.1

26. ATP:uridine 5'-phosphotransferase, EC 2.7.1.48
   ATP + Uridine -> ADP + H+ + UMP  (cytosol)
   Genes: SFT62579.1

27. dATP:cytidine 5'-phosphotransferase, EC 2.7.1.48
   dATP + Cytidine <-> CMP + H+ + dADP  (cytosol)
   Genes: SFT62579.1 or SFT34642.1

28. NADPH:oxidized-thioredoxin oxidoreductase, EC 1.6.4.5, 1.8.1.9
   NADPH + H+ + trdox <-> NADP + trdrd  (cytosol)
   Genes: SFT62353.1

29. 2'-Deoxyuridine 5'-triphosphate:oxydized-thioredoxin 2'-oxidoreductase, EC 1.17.4.2
   UTP + trdrd -> H2O + dUTP + trdox  (cytosol)
   Genes: SFT55656.1

30. dUTP nucleotidohydrolase, EC 3.6.1.19, 3.6.1.23
   H2O + dUTP -> PPi + 2 H+ + dUMP  (cytosol)
   Genes: SFT39292.1

31. 2'-Deoxyuridine 5'-monophosphate phosphohydrolase, EC 3.1.3.5
   H2O + dUMP -> Phosphate + Deoxyuridine  (cytosol)
   Genes: SFT56147.1 or SFT42178.1 or SFT56147.1

32. ATP:deoxyuridine 5'-phosphotransferase, EC 2.7.1.21
   Deoxyuridine + ATP -> ADP + H+ + dUMP  (cytosol)
   Genes: SFT32244.1

33. 5,10-Methylenetetrahydrofolate:dUMP C-methyltransferase, EC 2.1.1.45
   5-10-Methylenetetrahydrofolate + dUMP -> dTMP + Dihydrofolate  (cytosol)
   Genes: SFT32277.1

34. Thymidylate 5'-phosphohydrolase, EC 3.1.3.35, 3.1.3.5
   dTMP + H2O -> Phosphate + Thymidine  (cytosol)
   Genes: SFT56147.1 or SFT42178.1

35. ATP:thymidine 5'-phosphotransferase, EC 2.7.1.21
   ATP + Thymidine -> ADP + H+ + dTMP  (cytosol)
   Genes: SFT32244.1

36. ATP:dTMP phosphotransferase, EC 2.7.4.12, 2.7.4.13, 2.7.4.9
   ATP + H+ + dTMP -> ADP + dTDP  (cytosol)

37. 2'-Deoxycytidine 5'-monophosphate phosphohydrolase, EC 3.1.3.-, 3.1.3.5
   H2O + dCMP -> Deoxycytidine + Phosphate  (cytosol)
   Genes: SFT56147.1 or SFT42178.1

38. Deoxycytidine aminohydrolase, EC 3.5.4.14, 3.5.4.5
   H2O + H+ + Deoxycytidine -> NH3 + Deoxyuridine  (cytosol)
   Genes: SFT55470.1

39. dCMP aminohydrolase, EC 3.5.4.12
   H2O + H+ + dCMP -> dUMP + NH3  (cytosol)
   Genes: SFT52292.1

40. (S)-Dihydroorotate amidohydrolase, EC 3.5.2.3
   S-Dihydroorotate + H2O <-> N-Carbamoyl-L-aspartate + H+  (cytosol)
   Genes: SFT32539.1

41. Cytidine-5'-monophosphate phosphohydrolase, EC 3.1.3.5, 3.1.3.91
   H2O + CMP -> Phosphate + Cytidine  (cytosol)
   Genes: SFT56147.1 or SFT42178.1

42. GTP:cytidine 5'-phosphotransferase, EC 2.7.1.-, 2.7.1.48
   GTP + Cytidine -> GDP + CMP + H+  (cytosol)
   Genes: SFT62579.1

43. ATP:cytidine 5'-phosphotransferase, EC 2.7.1.-, 2.7.1.213, 2.7.1.48
   ATP + Cytidine -> ADP + CMP + H+  (cytosol)
   Genes: SFT62579.1

44. UTP:cytidine 5'-phosphotransferase, EC 2.7.1.48
   UTP + Cytidine -> UDP + CMP + H+  (cytosol)
   Genes: SFT62579.1

45. Cytidine aminohydrolase, EC 3.5.4.5
   H2O + H+ + Cytidine -> NH3 + Uridine  (cytosol)
   Genes: SFT55470.1

46. P1,P4-bis(5'-uridyl)-tetraphosphate uridylohydrolase, EC 3.6.1.17
   UppppU + H2O -> UTP + H+ + UMP  (cytosol)
   Genes: SFT51754.1

47. UTP:L-glutamine amido-ligase (ADP-forming), EC 6.3.4.2
   H2O + ATP + L-Glutamine + UTP -> ADP + Phosphate + L-Glutamate + CTP + 2 H+  (cytosol)
   Genes: SFT63469.1

48. UTP:ammonia ligase(ADP-forming), EC 6.3.4.2
   ATP + NH3 + UTP -> ADP + Phosphate + CTP + 2 H+  (cytosol)
   Genes: SFT63469.1

49. hydrogen-carbonate:L-glutamine amido-ligase (ADP-forming, carbamate-phosphorylating), EC 6.3.5.5
   H2O + 2 ATP + L-Glutamine + H2CO3 -> 2 ADP + Phosphate + L-Glutamate + 2 H+ + Carbamoylphosphate  (cytosol)
   Genes: SFT43786.1 and SFT43801.1

50. Carbamoyl-phosphate:L-aspartate carbamoyltransferase, EC 2.1.3.2
   L-Aspartate + Carbamoylphosphate -> Phosphate + H+ + N-Carbamoyl-L-aspartate  (cytosol)
   Genes: SFT58057.1 or SFT58048.1

51. (S)-dihydroorotate:NAD+ oxidoreductase, EC 1.3.1.14, 1.3.3.2
   NAD + S-Dihydroorotate <-> NADH + H+ + Orotate  (cytosol)
   Genes: SFT32548.1 or SFT32554.1

52. Orotidine-5'-phosphate:diphosphate phospho-alpha-D-ribosyl-transferase, EC 2.4.2.10
   Orotate + PRPP -> PPi + H+ + Orotidylic acid  (cytosol)
   Genes: SFT32559.1

53. orotidine-5'-phosphate carboxy-lyase (UMP-forming), EC 4.1.1.23
   Orotidylic acid + H+ -> UMP + CO2  (cytosol)
   Genes: SFT32545.1

54. ATP:UDP phosphotransferase, EC 2.7.4.6
   ATP + UDP -> ADP + UTP  (cytosol)